Cell Envelope Biosynthesis in an organism or community that the file does not name
Subsystem of 129 (SBRG/bigg_models), a genome-scale metabolic model of an organism or community that the file does not name. It holds 134 reactions and 53 genes.

1. 3-oxoacyl-[acyl-carrier-protein] reductase (n-C4:0), EC 1.1.1.100
   Nicotinamide adenine dinucleotide phosphate - reduced + Acetoacetyl-ACP + H+ <=> Nicotinamide adenine dinucleotide phosphate + (3R)-3-Hydroxyacyl-[acyl-carrier protein]  (cytosol)
   Genes: EcDH1_2554

2. 3-hydroxyacyl-[acyl-carrier-protein] dehydratase (n-C4:0), EC 4.2.1.58
   (3R)-3-Hydroxyacyl-[acyl-carrier protein] => H2O + But-2-enoyl-[acyl-carrier protein]  (cytosol)
   Genes: EcDH1_2689 or fabZ

3. Enoyl-[acyl-carrier-protein] reductase (NADH) (n-C4:0), EC 2.3.1.-
   H+ + But-2-enoyl-[acyl-carrier protein] + Nicotinamide adenine dinucleotide - reduced => Nicotinamide adenine dinucleotide + Butyryl-ACP (n-C4:0ACP)  (cytosol)
   Genes: EcDH1_2358

4. 3-oxoacyl-[acyl-carrier-protein] synthase (n-C6:0), EC 2.3.1.86
   Malonyl-[acyl-carrier protein] + Butyryl-ACP (n-C4:0ACP) + H+ => CO2 + acyl carrier protein + 3-Oxohexanoyl-[acyl-carrier protein]  (cytosol)
   Genes: EcDH1_2552 or EcDH1_1333

5. 3-oxoacyl-[acyl-carrier-protein] reductase (n-C6:0), EC 1.1.1.100, 2.3.1.-, 2.3.1.85
   3-Oxohexanoyl-[acyl-carrier protein] + H+ + Nicotinamide adenine dinucleotide phosphate - reduced <=> Nicotinamide adenine dinucleotide phosphate + (R)-3-Hydroxyhexanoyl-[acyl-carrier protein]  (cytosol)
   Genes: EcDH1_2554

6. 3-hydroxyacyl-[acyl-carrier-protein] dehydratase (n-C6:0), EC 2.3.1.-, 2.3.1.85, 2.3.1.86
   (R)-3-Hydroxyhexanoyl-[acyl-carrier protein] => trans-Hex-2-enoyl-[acyl-carrier protein] + H2O  (cytosol)
   Genes: EcDH1_2689 or fabZ

7. Enoyl-[acyl-carrier-protein] reductase (NADH) (n-C6:0), EC 2.3.1.-
   H+ + trans-Hex-2-enoyl-[acyl-carrier protein] + Nicotinamide adenine dinucleotide - reduced => Nicotinamide adenine dinucleotide + Hexanoyl-ACP (n-C6:0ACP)  (cytosol)
   Genes: EcDH1_2358

8. 3-oxoacyl-[acyl-carrier-protein] synthase (n-C8:0), EC 2.3.1.86
   Malonyl-[acyl-carrier protein] + H+ + Hexanoyl-ACP (n-C6:0ACP) => CO2 + 3-Oxooctanoyl-[acyl-carrier protein] + acyl carrier protein  (cytosol)
   Genes: EcDH1_1333 or EcDH1_2552

9. 3-oxoacyl-[acyl-carrier-protein] reductase (n-C8:0), EC 1.1.1.100, 2.3.1.-, 2.3.1.85
   3-Oxooctanoyl-[acyl-carrier protein] + Nicotinamide adenine dinucleotide phosphate - reduced + H+ <=> Nicotinamide adenine dinucleotide phosphate + (R)-3-Hydroxyoctanoyl-[acyl-carrier protein]  (cytosol)
   Genes: EcDH1_2554

10. 3-hydroxyacyl-[acyl-carrier-protein] dehydratase (n-C8:0), EC 2.3.1.-, 2.3.1.85, 2.3.1.86
   (R)-3-Hydroxyoctanoyl-[acyl-carrier protein] => H2O + trans-Oct-2-enoyl-[acyl-carrier protein]  (cytosol)
   Genes: EcDH1_2689 or fabZ

11. Enoyl-[acyl-carrier-protein] reductase (NADH) (n-C8:0), EC 2.3.1.-
   H+ + trans-Oct-2-enoyl-[acyl-carrier protein] + Nicotinamide adenine dinucleotide - reduced => Nicotinamide adenine dinucleotide + Octanoyl-ACP (n-C8:0ACP)  (cytosol)
   Genes: EcDH1_2358

12. 3-oxoacyl-[acyl-carrier-protein] synthase (n-C10:0), EC 2.3.1.86
   Malonyl-[acyl-carrier protein] + Octanoyl-ACP (n-C8:0ACP) + H+ => CO2 + 3-Oxodecanoyl-[acyl-carrier protein] + acyl carrier protein  (cytosol)
   Genes: EcDH1_1333 or EcDH1_2552

13. 3-oxoacyl-[acyl-carrier-protein] reductase (n-C10:0), EC 1.1.1.100, 2.3.1.-, 2.3.1.85
   3-Oxodecanoyl-[acyl-carrier protein] + H+ + Nicotinamide adenine dinucleotide phosphate - reduced <=> Nicotinamide adenine dinucleotide phosphate + (R)-3-Hydroxydecanoyl-[acyl-carrier protein]  (cytosol)
   Genes: EcDH1_2554

14. 3-hydroxyacyl-[acyl-carrier-protein] dehydratase (n-C10:0), EC 2.3.1.-, 2.3.1.85, 2.3.1.86
   (R)-3-Hydroxydecanoyl-[acyl-carrier protein] => H2O + trans-Dec-2-enoyl-[acyl-carrier protein]  (cytosol)
   Genes: EcDH1_2689 or fabZ

15. Enoyl-[acyl-carrier-protein] reductase (NADH) (n-C10:0), EC 2.3.1.-
   Nicotinamide adenine dinucleotide - reduced + H+ + trans-Dec-2-enoyl-[acyl-carrier protein] => Nicotinamide adenine dinucleotide + Decanoyl-ACP (n-C10:0ACP)  (cytosol)
   Genes: EcDH1_2358

16. 3-oxoacyl-[acyl-carrier-protein] synthase (n-C12:0), EC 2.3.1.86
   Decanoyl-ACP (n-C10:0ACP) + Malonyl-[acyl-carrier protein] + H+ => CO2 + 3-Oxododecanoyl-[acyl-carrier protein] + acyl carrier protein  (cytosol)
   Genes: EcDH1_2552 or EcDH1_1333

17. 3-oxoacyl-[acyl-carrier-protein] reductase (n-C12:0), EC 1.1.1.100, 2.3.1.-, 2.3.1.85
   H+ + Nicotinamide adenine dinucleotide phosphate - reduced + 3-Oxododecanoyl-[acyl-carrier protein] <=> Nicotinamide adenine dinucleotide phosphate + (R)-3-Hydroxydodecanoyl-[acyl-carrier protein]  (cytosol)
   Genes: EcDH1_2554

18. 3-hydroxyacyl-[acyl-carrier-protein] dehydratase (n-C12:0), EC 2.3.1.-, 2.3.1.85, 2.3.1.86
   (R)-3-Hydroxydodecanoyl-[acyl-carrier protein] => H2O + trans-Dodec-2-enoyl-[acyl-carrier protein]  (cytosol)
   Genes: fabZ or EcDH1_2689

19. Enoyl-[acyl-carrier-protein] reductase (NADH) (n-C12:0), EC 2.3.1.-
   trans-Dodec-2-enoyl-[acyl-carrier protein] + Nicotinamide adenine dinucleotide - reduced + H+ => Nicotinamide adenine dinucleotide + Dodecanoyl-ACP (n-C12:0ACP)  (cytosol)
   Genes: EcDH1_2358

20. 3-oxoacyl-[acyl-carrier-protein] synthase (n-C14:0), EC 2.3.1.86
   Malonyl-[acyl-carrier protein] + H+ + Dodecanoyl-ACP (n-C12:0ACP) => CO2 + acyl carrier protein + 3-Oxotetradecanoyl-[acyl-carrier protein]  (cytosol)
   Genes: EcDH1_1333 or EcDH1_2552

21. 3-oxoacyl-[acyl-carrier-protein] reductase (n-C14:0), EC 1.1.1.100, 2.3.1.-, 2.3.1.85
   H+ + Nicotinamide adenine dinucleotide phosphate - reduced + 3-Oxotetradecanoyl-[acyl-carrier protein] <=> Nicotinamide adenine dinucleotide phosphate + (R)-3-Hydroxytetradecanoyl-[acyl-carrier protein]  (cytosol)
   Genes: EcDH1_2554

22. 3-hydroxyacyl-[acyl-carrier-protein] dehydratase (n-C14:0), EC 2.3.1.-, 2.3.1.85, 2.3.1.86
   (R)-3-Hydroxytetradecanoyl-[acyl-carrier protein] => H2O + trans-Tetradec-2-enoyl-[acyl-carrier protein]  (cytosol)
   Genes: EcDH1_2689 or fabZ

23. Enoyl-[acyl-carrier-protein] reductase (NADH) (n-C14:0), EC 2.3.1.-
   trans-Tetradec-2-enoyl-[acyl-carrier protein] + H+ + Nicotinamide adenine dinucleotide - reduced => Nicotinamide adenine dinucleotide + Myristoyl-ACP (n-C14:0ACP)  (cytosol)
   Genes: EcDH1_2358

24. 3-oxoacyl-[acyl-carrier-protein] synthase (n-C16:0), EC 2.3.1.86
   Malonyl-[acyl-carrier protein] + H+ + Myristoyl-ACP (n-C14:0ACP) => CO2 + acyl carrier protein + 3-Oxohexadecanoyl-[acyl-carrier protein]  (cytosol)
   Genes: EcDH1_1333 or EcDH1_2552

25. 3-oxoacyl-[acyl-carrier-protein] reductase (n-C16:0), EC 1.1.1.100, 2.3.1.-, 2.3.1.85
   Nicotinamide adenine dinucleotide phosphate - reduced + H+ + 3-Oxohexadecanoyl-[acyl-carrier protein] <=> R-3-hydroxypalmitoyl-[acyl-carrier protein] + Nicotinamide adenine dinucleotide phosphate  (cytosol)
   Genes: EcDH1_2554

26. 3-hydroxyacyl-[acyl-carrier-protein] dehydratase (n-C16:0), EC 2.3.1.-, 2.3.1.85, 2.3.1.86
   R-3-hydroxypalmitoyl-[acyl-carrier protein] => H2O + trans-Hexadec-2-enoyl-[acyl-carrier protein]  (cytosol)
   Genes: EcDH1_2689 or fabZ

27. Enoyl-[acyl-carrier-protein] reductase (NADH) (n-C16:0), EC 1.3.1.9
   trans-Hexadec-2-enoyl-[acyl-carrier protein] + H+ + Nicotinamide adenine dinucleotide - reduced => Nicotinamide adenine dinucleotide + Palmitoyl-ACP (n-C16:0ACP)  (cytosol)
   Genes: EcDH1_2358

28. 3-oxoacyl-[acyl-carrier-protein] synthase (n-C18:0), EC 2.3.1.41
   Malonyl-[acyl-carrier protein] + H+ + Palmitoyl-ACP (n-C16:0ACP) => CO2 + acyl carrier protein + 3-Oxooctadecanoyl-[acyl-carrier protein]  (cytosol)
   Genes: EcDH1_2552 or EcDH1_1333

29. 3-oxoacyl-[acyl-carrier-protein] reductase (n-C18:0), EC 1.1.1.100
   Nicotinamide adenine dinucleotide phosphate - reduced + H+ + 3-Oxooctadecanoyl-[acyl-carrier protein] <=> (R)-3-Hydroxyoctadecanoyl-[acyl-carrier protein] + Nicotinamide adenine dinucleotide phosphate  (cytosol)
   Genes: EcDH1_2554

30. 3-hydroxyacyl-[acyl-carrier-protein] dehydratase (n-C18:0), EC 2.3.1.-, 4.2.1.-, 4.2.1.61
   (R)-3-Hydroxyoctadecanoyl-[acyl-carrier protein] => H2O + trans-octadec-2-enoyl-[acyl-carrier protein]  (cytosol)
   Genes: EcDH1_2689 or fabZ

31. Enoyl-[acyl-carrier-protein] reductase (NADH) (n-C18:0), EC 1.3.1.9
   Nicotinamide adenine dinucleotide - reduced + H+ + trans-octadec-2-enoyl-[acyl-carrier protein] => Octadecanoyl-ACP (n-C18:0ACP) + Nicotinamide adenine dinucleotide  (cytosol)
   Genes: EcDH1_2358

32. Enoyl-[acyl-carrier-protein] reductase (NADPH) (n-C18:0), EC 1.3.1.10
   Nicotinamide adenine dinucleotide phosphate - reduced + H+ + trans-octadec-2-enoyl-[acyl-carrier protein] => Octadecanoyl-ACP (n-C18:0ACP) + Nicotinamide adenine dinucleotide phosphate  (cytosol)
   Genes: EcDH1_2358

33. Acyl-[acyl-carrier-protein] synthetase (n-C14:0), EC 6.2.1.20
   tetradecanoate (n-C14:0) + acyl carrier protein + ATP => Diphosphate + AMP + Myristoyl-ACP (n-C14:0ACP)  (cytosol)
   Genes: EcDH1_0854 and EcDH1_2553

34. Fatty-acyl-ACP hydrolase, EC 3.1.2.14
   Myristoyl-ACP (n-C14:0ACP) + H2O => H+ + tetradecanoate (n-C14:0) + acyl carrier protein  (cytosol)
   Genes: EcDH1_3205

35. Acyl-[acyl-carrier-protein] synthetase  (n-C14:1), EC 6.2.1.20
   tetradecenoate (n-C14:1) + acyl carrier protein + ATP => Diphosphate + cis-tetradec-7-enoyl-[acyl-carrier protein] (n-C14:1) + AMP  (cytosol)
   Genes: EcDH1_0854 and EcDH1_2553

36. 3-oxoacyl-[acyl-carrier-protein] synthase (n-C16:1), EC 2.3.1.41
   cis-tetradec-7-enoyl-[acyl-carrier protein] (n-C14:1) + Malonyl-[acyl-carrier protein] + H+ => 3-oxo-cis-palm-9-eoyl-[acyl-carrier protein] + CO2 + acyl carrier protein  (cytosol)
   Genes: EcDH1_1333

37. 3-oxoacyl-[acyl-carrier-protein] reductase (n-C16:1), EC 1.1.1.100
   3-oxo-cis-palm-9-eoyl-[acyl-carrier protein] + H+ + Nicotinamide adenine dinucleotide phosphate - reduced => Nicotinamide adenine dinucleotide phosphate + (R)-3-hydroxy-cis-palm-9-eoyl-[acyl-carrier protein]  (cytosol)
   Genes: EcDH1_2554

38. 3-hydroxyacyl-[acyl-carrier-protein] dehydratase (n-C16:1), EC 4.2.1.61
   (R)-3-hydroxy-cis-palm-9-eoyl-[acyl-carrier protein] => H2O + trans-3-cis-9-palmitoleoyl-[acyl-carrier protein]  (cytosol)
   Genes: fabZ or EcDH1_2689

39. Enoyl-[acyl-carrier-protein] reductase (NADH) (n-C16:1), EC 1.3.1.9
   trans-3-cis-9-palmitoleoyl-[acyl-carrier protein] + Nicotinamide adenine dinucleotide - reduced + H+ => Nicotinamide adenine dinucleotide + cis-hexadec-9-enoyl-[acyl-carrier protein] (n-C16:1)  (cytosol)
   Genes: EcDH1_2358

40. 3-oxoacyl-[acyl-carrier-protein] synthase (n-C18:1), EC 2.3.1.179
   Malonyl-[acyl-carrier protein] + cis-hexadec-9-enoyl-[acyl-carrier protein] (n-C16:1) + H+ => 3-oxo-cis-vacc-11-enoyl-[acyl-carrier protein] + CO2 + acyl carrier protein  (cytosol)
   Genes: EcDH1_2552

41. 3-oxoacyl-[acyl-carrier-protein] reductase (n-C18:1), EC 1.1.1.100
   Nicotinamide adenine dinucleotide phosphate - reduced + 3-oxo-cis-vacc-11-enoyl-[acyl-carrier protein] + H+ => (R)-3-hydroxy-cis-vacc-11-enoyl-[acyl-carrier protein] + Nicotinamide adenine dinucleotide phosphate  (cytosol)
   Genes: EcDH1_2554

42. 3-hydroxyacyl-[acyl-carrier-protein] dehydratase (n-C18:1), EC 4.2.1.61
   (R)-3-hydroxy-cis-vacc-11-enoyl-[acyl-carrier protein] => H2O + trans-3-cis-11-vacceoyl-[acyl-carrier protein]  (cytosol)
   Genes: EcDH1_2689 or fabZ

43. Enoyl-[acyl-carrier-protein] reductase (NADH) (n-C18:1), EC 1.3.1.9
   trans-3-cis-11-vacceoyl-[acyl-carrier protein] + H+ + Nicotinamide adenine dinucleotide - reduced => Nicotinamide adenine dinucleotide + cis-octadec-11-enoyl-[acyl-carrier protein] (n-C18:1)  (cytosol)
   Genes: EcDH1_2358

44. Enoyl-[acyl-carrier-protein] reductase (NADPH) (n-C18:1), EC 1.3.1.10
   Nicotinamide adenine dinucleotide phosphate - reduced + trans-3-cis-11-vacceoyl-[acyl-carrier protein] + H+ => cis-octadec-11-enoyl-[acyl-carrier protein] (n-C18:1) + Nicotinamide adenine dinucleotide phosphate  (cytosol)
   Genes: EcDH1_2358

45. Acyl-[acyl-carrier-protein] synthetase  (n-C16:0), EC 6.2.1.20
   Hexadecanoate (n-C16:0) + acyl carrier protein + ATP => AMP + Diphosphate + Palmitoyl-ACP (n-C16:0ACP)  (cytosol)
   Genes: EcDH1_0854 and EcDH1_2553

46. Fatty-acyl-ACP hydrolase, EC 3.1.2.14
   H2O + Palmitoyl-ACP (n-C16:0ACP) => Hexadecanoate (n-C16:0) + acyl carrier protein + H+  (cytosol)
   Genes: EcDH1_3205

47. Acyl-[acyl-carrier-protein] synthetase  (n-C16:1)
   ATP + acyl carrier protein + Hexadecenoate (n-C16:1) => Diphosphate + AMP + cis-hexadec-9-enoyl-[acyl-carrier protein] (n-C16:1)  (cytosol)
   Genes: EcDH1_0854 and EcDH1_2553

48. Fatty-acyl-ACP hydrolase, EC 3.1.2.14
   H2O + cis-hexadec-9-enoyl-[acyl-carrier protein] (n-C16:1) => acyl carrier protein + H+ + Hexadecenoate (n-C16:1)  (cytosol)
   Genes: EcDH1_3205

49. Acyl-[acyl-carrier-protein] synthetase  (n-C18:1)
   acyl carrier protein + ATP + octadecenoate (n-C18:1) => Diphosphate + AMP + cis-octadec-11-enoyl-[acyl-carrier protein] (n-C18:1)  (cytosol)
   Genes: EcDH1_0854 and EcDH1_2553

50. Acyl-[acyl-carrier-protein] synthetase  (n-C18:0), EC 6.2.1.20
   octadecanoate (n-C18:0) + acyl carrier protein + ATP => Diphosphate + Octadecanoyl-ACP (n-C18:0ACP) + AMP  (cytosol)
   Genes: EcDH1_0854 and EcDH1_2553

51. Acyl-[acyl-carrier-protein] synthetase  (n-C12:0), EC 6.2.1.
   acyl carrier protein + ATP + Dodecanoate (n-C12:0) => Diphosphate + AMP + Dodecanoyl-ACP (n-C12:0ACP)  (cytosol)
   Genes: EcDH1_0854 and EcDH1_2553

52. Fatty-acyl-ACP hydrolase, EC 3.1.2.21
   H2O + Dodecanoyl-ACP (n-C12:0ACP) => acyl carrier protein + H+ + Dodecanoate (n-C12:0)  (cytosol)
   Genes: EcDH1_3205

53. Acyl-[acyl-carrier-protein] synthetase  (n-C10:0), EC 6.2.1.20
   acyl carrier protein + Decanoate (n-C10:0) + ATP => Diphosphate + Decanoyl-ACP (n-C10:0ACP) + AMP  (cytosol)
   Genes: EcDH1_0854 and EcDH1_2553

54. Fatty-acyl-ACP hydrolase, EC 3.1.2.21
   H2O + Decanoyl-ACP (n-C10:0ACP) => Decanoate (n-C10:0) + acyl carrier protein + H+  (cytosol)
   Genes: EcDH1_3205

55. Acyl-[acyl-carrier-protein] synthetase  (n-C8:0), EC 6.2.1.
   acyl carrier protein + ATP + octanoate (n-C8:0) => Diphosphate + Octanoyl-ACP (n-C8:0ACP) + AMP  (cytosol)
   Genes: EcDH1_0854 and EcDH1_2553

56. Fatty-acyl-ACP hydrolase, EC 3.1.2.21
   H2O + Octanoyl-ACP (n-C8:0ACP) => acyl carrier protein + H+ + octanoate (n-C8:0)  (cytosol)
   Genes: EcDH1_3205

57. Enoyl-[acyl-carrier-protein] reductase (NADPH) (n-C16:1), EC 1.3.1.10
   Nicotinamide adenine dinucleotide phosphate - reduced + H+ + trans-3-cis-9-palmitoleoyl-[acyl-carrier protein] => cis-hexadec-9-enoyl-[acyl-carrier protein] (n-C16:1) + Nicotinamide adenine dinucleotide phosphate  (cytosol)
   Genes: EcDH1_2358

58. Fatty-acyl-ACP hydrolase, EC 3.1.2.14
   H2O + cis-tetradec-7-enoyl-[acyl-carrier protein] (n-C14:1) => H+ + tetradecenoate (n-C14:1) + acyl carrier protein  (cytosol)
   Genes: EcDH1_3205

59. Enoyl-[acyl-carrier-protein] reductase (NADPH) (n-C16:0), EC 1.3.1.10
   Nicotinamide adenine dinucleotide phosphate - reduced + H+ + trans-Hexadec-2-enoyl-[acyl-carrier protein] => Palmitoyl-ACP (n-C16:0ACP) + Nicotinamide adenine dinucleotide phosphate  (cytosol)
   Genes: EcDH1_2358

60. Enoyl-[acyl-carrier-protein] reductase (NADPH) (n-C14:0), EC 2.3.1.86
   Nicotinamide adenine dinucleotide phosphate - reduced + trans-Tetradec-2-enoyl-[acyl-carrier protein] + H+ => Myristoyl-ACP (n-C14:0ACP) + Nicotinamide adenine dinucleotide phosphate  (cytosol)
   Genes: EcDH1_2358

61. Enoyl-[acyl-carrier-protein] reductase (NADPH) (n-C12:0), EC 2.3.1.86
   trans-Dodec-2-enoyl-[acyl-carrier protein] + H+ + Nicotinamide adenine dinucleotide phosphate - reduced => Nicotinamide adenine dinucleotide phosphate + Dodecanoyl-ACP (n-C12:0ACP)  (cytosol)
   Genes: EcDH1_2358

62. Enoyl-[acyl-carrier-protein] reductase (NADPH) (n-C10:0), EC 2.3.1.86
   Nicotinamide adenine dinucleotide phosphate - reduced + H+ + trans-Dec-2-enoyl-[acyl-carrier protein] => Decanoyl-ACP (n-C10:0ACP) + Nicotinamide adenine dinucleotide phosphate  (cytosol)
   Genes: EcDH1_2358

63. Trans-2-decenoyl-ACP isomerase
   trans-Dec-2-enoyl-[acyl-carrier protein] <=> cis-dec-3-enoyl-[acyl-carrier protein] (n-C10:1)  (cytosol)
   Genes: EcDH1_2689

64. 3-oxoacyl-[acyl-carrier-protein] synthase (n-C12:1), EC 2.3.1.41
   Malonyl-[acyl-carrier protein] + H+ + cis-dec-3-enoyl-[acyl-carrier protein] (n-C10:1) => CO2 + acyl carrier protein + 3-oxo-cis-dodec-5-enoyl-[acyl-carrier protein]  (cytosol)
   Genes: EcDH1_1333

65. 3-oxoacyl-[acyl-carrier-protein] reductase (n-C12:1), EC 1.1.1.100
   3-oxo-cis-dodec-5-enoyl-[acyl-carrier protein] + Nicotinamide adenine dinucleotide phosphate - reduced + H+ => Nicotinamide adenine dinucleotide phosphate + (R)-3-hydroxy-cis-dodec-5-enoyl-[acyl-carrier protein]  (cytosol)
   Genes: EcDH1_2554

66. 3-hydroxyacyl-[acyl-carrier-protein] dehydratase (n-C12:1), EC 4.2.1.61
   (R)-3-hydroxy-cis-dodec-5-enoyl-[acyl-carrier protein] => H2O + trans-3-cis-5-dodecenoyl-[acyl-carrier protein]  (cytosol)
   Genes: fabZ or EcDH1_2689

67. Enoyl-[acyl-carrier-protein] reductase (NADH) (n-C12:1), EC 1.3.1.9
   trans-3-cis-5-dodecenoyl-[acyl-carrier protein] + H+ + Nicotinamide adenine dinucleotide - reduced => cis-dodec-5-enoyl-[acyl-carrier protein] (n-C12:1) + Nicotinamide adenine dinucleotide  (cytosol)
   Genes: EcDH1_2358

68. 3-oxoacyl-[acyl-carrier-protein] synthase (n-C14:1), EC 2.3.1.41
   cis-dodec-5-enoyl-[acyl-carrier protein] (n-C12:1) + Malonyl-[acyl-carrier protein] + H+ => 3-oxo-cis-myristol-7-eoyl-[acyl-carrier protein] + acyl carrier protein + CO2  (cytosol)
   Genes: EcDH1_1333

69. 3-oxoacyl-[acyl-carrier-protein] reductase (n-C14:1), EC 1.1.1.100
   3-oxo-cis-myristol-7-eoyl-[acyl-carrier protein] + Nicotinamide adenine dinucleotide phosphate - reduced + H+ => (R)-3-hydroxy-cis-myristol-7-eoyl-[acyl-carrier protein] + Nicotinamide adenine dinucleotide phosphate  (cytosol)
   Genes: EcDH1_2554

70. 3-hydroxyacyl-[acyl-carrier-protein] dehydratase (n-C14:1), EC 4.2.1.61
   (R)-3-hydroxy-cis-myristol-7-eoyl-[acyl-carrier protein] => H2O + trans-3-cis-7-myristoleoyl-[acyl-carrier protein]  (cytosol)
   Genes: EcDH1_2689 or fabZ

71. Enoyl-[acyl-carrier-protein] reductase (NADH) (n-C14:1), EC 1.3.1.9
   H+ + Nicotinamide adenine dinucleotide - reduced + trans-3-cis-7-myristoleoyl-[acyl-carrier protein] => Nicotinamide adenine dinucleotide + cis-tetradec-7-enoyl-[acyl-carrier protein] (n-C14:1)  (cytosol)
   Genes: EcDH1_2358

72. Enoyl-[acyl-carrier-protein] reductase (NADPH) (n-C14:1), EC 1.3.1.10
   trans-3-cis-7-myristoleoyl-[acyl-carrier protein] + H+ + Nicotinamide adenine dinucleotide phosphate - reduced => cis-tetradec-7-enoyl-[acyl-carrier protein] (n-C14:1) + Nicotinamide adenine dinucleotide phosphate  (cytosol)
   Genes: EcDH1_2358

73. Enoyl-[acyl-carrier-protein] reductase (NADPH) (n-C12:1), EC 1.3.1.10
   Nicotinamide adenine dinucleotide phosphate - reduced + H+ + trans-3-cis-5-dodecenoyl-[acyl-carrier protein] => cis-dodec-5-enoyl-[acyl-carrier protein] (n-C12:1) + Nicotinamide adenine dinucleotide phosphate  (cytosol)
   Genes: EcDH1_2358

74. Enoyl-[acyl-carrier-protein] reductase (NADPH) (n-C8:0), EC 2.3.1.86
   Nicotinamide adenine dinucleotide phosphate - reduced + H+ + trans-Oct-2-enoyl-[acyl-carrier protein] => Octanoyl-ACP (n-C8:0ACP) + Nicotinamide adenine dinucleotide phosphate  (cytosol)
   Genes: EcDH1_2358

75. Enoyl-[acyl-carrier-protein] reductase (NADPH) (n-C6:0), EC 2.3.1.86
   Nicotinamide adenine dinucleotide phosphate - reduced + H+ + trans-Hex-2-enoyl-[acyl-carrier protein] => Nicotinamide adenine dinucleotide phosphate + Hexanoyl-ACP (n-C6:0ACP)  (cytosol)
   Genes: EcDH1_2358

76. Enoyl-[acyl-carrier-protein] reductase (NADPH) (n-C4:0), EC 2.3.1.86
   Nicotinamide adenine dinucleotide phosphate - reduced + H+ + But-2-enoyl-[acyl-carrier protein] => Butyryl-ACP (n-C4:0ACP) + Nicotinamide adenine dinucleotide phosphate  (cytosol)
   Genes: EcDH1_2358

77. D-alanine-D-alanine ligase (reversible), EC 6.3.2.4
   2 D-Alanine + ATP <=> Phosphate + ADP + D-Alanyl-D-alanine + H+  (cytosol)
   Genes: EcDH1_3227 or EcDH1_3508

78. UDP-N-acetylmuramoyl-L-alanyl-D-glutamyl-meso-2,6-diaminopimeloyl-D-alanyl-D-alanine synthetase, EC 6.3.2.10
   D-Alanyl-D-alanine + UDP-N-acetylmuramoyl-L-alanyl-D-gamma-glutamyl-meso-2,6-diaminopimelate + ATP => Phosphate + ADP + UDP-N-acetylmuramoyl-L-alanyl-D-glutamyl-meso-2,6-diaminopimeloyl-D-alanyl-D-alanine + H+  (cytosol)
   Genes: EcDH1_3514

79. Phospho-N-acetylmuramoyl-pentapeptide-transferase (meso-2,6-diaminopimelate), EC 2.7.8.13
   Undecaprenyl phosphate + UDP-N-acetylmuramoyl-L-alanyl-D-glutamyl-meso-2,6-diaminopimeloyl-D-alanyl-D-alanine => Undecaprenyl-diphospho-N-acetylmuramoyl-L-alanyl-D-glutamyl-meso-2,6-diaminopimeloyl-D-alanyl-D-alanine + UMP  (cytosol)
   Genes: EcDH1_3513

80. UDP-N-acetylglucosamine-N-acetylmuramyl-(pentapeptide)pyrophosphoryl-undecaprenol N-acetylglucosamine transferase, EC 2.4.1.227
   UDP-N-acetyl-D-glucosamine + Undecaprenyl-diphospho-N-acetylmuramoyl-L-alanyl-D-glutamyl-meso-2,6-diaminopimeloyl-D-alanyl-D-alanine => UDP + H+ + Undecaprenyl-diphospho-N-acetylmuramoyl-(N-acetylglucosamine)-L-ala-D-glu-meso-2,6-diaminopimeloyl-D-ala-D-ala  (cytosol)
   Genes: EcDH1_3510

81. Ethanolamine ammonia-lyase, EC 4.3.1.7
   Ethanolamine => Ammonium + Acetaldehyde  (cytosol)
   Genes: EcDH1_1221 and EcDH1_1220

82. Fatty-acid-CoA ligase (decanoate transport via vectoral Co-A coupling)
   H+ [periplasm] + Coenzyme A [cytosol] + ATP [cytosol] + Decanoate (n-C10:0) [periplasm] => Decanoyl-CoA (n-C10:0CoA) [cytosol] + AMP [cytosol] + H+ [cytosol] + Diphosphate [cytosol]
   Genes: EcDH1_1838 or EcDH1_1941

83. Fatty-acid-CoA thioesterase (decanoate), EC 3.1.2.2
   Decanoyl-CoA (n-C10:0CoA) + H2O => Coenzyme A + H+ + Decanoate (n-C10:0)  (cytosol)
   Genes: EcDH1_3157

84. Fatty-acid-CoA ligase (dodecanoate transport via vectoral Co-A coupling)
   Coenzyme A [cytosol] + H+ [periplasm] + ATP [cytosol] + Dodecanoate (n-C12:0) [periplasm] => Diphosphate [cytosol] + AMP [cytosol] + H+ [cytosol] + Dodecanoyl-CoA (n-C12:0CoA) [cytosol]
   Genes: EcDH1_1941 or EcDH1_1838

85. Fatty-acid-CoA thioesterase (dodecanoate), EC 3.1.2.2
   H2O + Dodecanoyl-CoA (n-C12:0CoA) => Coenzyme A + H+ + Dodecanoate (n-C12:0)  (cytosol)
   Genes: EcDH1_3157

86. Fatty-acid-CoA ligase (tetradecanoate transport via vectoral Co-A coupling)
   Coenzyme A [cytosol] + H+ [periplasm] + tetradecanoate (n-C14:0) [periplasm] + ATP [cytosol] => Diphosphate [cytosol] + AMP [cytosol] + H+ [cytosol] + Tetradecanoyl-CoA (n-C14:0CoA) [cytosol]
   Genes: EcDH1_1941 or EcDH1_1838

87. Fatty-acid-CoA thioesterase (tetradecanoate), EC 3.1.2.2
   Tetradecanoyl-CoA (n-C14:0CoA) + H2O => H+ + tetradecanoate (n-C14:0) + Coenzyme A  (cytosol)
   Genes: EcDH1_3157

88. Fatty-acid-CoA ligase (tetradecenoate transport via vectoral Co-A coupling)
   Coenzyme A [cytosol] + H+ [periplasm] + tetradecenoate (n-C14:1) [periplasm] + ATP [cytosol] => AMP [cytosol] + Tetradecenoyl-CoA (n-C14:1CoA) [cytosol] + H+ [cytosol] + Diphosphate [cytosol]
   Genes: EcDH1_1941 or EcDH1_1838

89. Fatty-acid-CoA thioesterase (tetradecenoate)
   H2O + Tetradecenoyl-CoA (n-C14:1CoA) => H+ + tetradecenoate (n-C14:1) + Coenzyme A  (cytosol)
   Genes: EcDH1_3157

90. Fatty-acid-CoA ligase (hexadecanoate transport via vectoral Co-A coupling)
   Coenzyme A [cytosol] + Hexadecanoate (n-C16:0) [periplasm] + H+ [periplasm] + ATP [cytosol] => Diphosphate [cytosol] + AMP [cytosol] + Palmitoyl-CoA (n-C16:0CoA) [cytosol] + H+ [cytosol]
   Genes: EcDH1_1941 or EcDH1_1838

91. Fatty-acid-CoA thioesterase (hexadecanoate), EC 3.1.2.2, 3.1.2.22
   H2O + Palmitoyl-CoA (n-C16:0CoA) => Hexadecanoate (n-C16:0) + Coenzyme A + H+  (cytosol)
   Genes: EcDH1_3157

92. Fatty-acid-CoA ligase (hexadecenoate transport via vectoral Co-A coupling)
   Hexadecenoate (n-C16:1) [periplasm] + H+ [periplasm] + Coenzyme A [cytosol] + ATP [cytosol] => Diphosphate [cytosol] + Hexadecenoyl-CoA (n-C16:1CoA) [cytosol] + H+ [cytosol] + AMP [cytosol]
   Genes: EcDH1_1838 or EcDH1_1941

93. Fatty-acid-CoA thioesterase (hexadecenoate)
   Hexadecenoyl-CoA (n-C16:1CoA) + H2O => Coenzyme A + H+ + Hexadecenoate (n-C16:1)  (cytosol)
   Genes: EcDH1_3157

94. Fatty-acid-CoA ligase (octadecanoate transport via vectoral Co-A coupling)
   Coenzyme A [cytosol] + H+ [periplasm] + ATP [cytosol] + octadecanoate (n-C18:0) [periplasm] => AMP [cytosol] + Diphosphate [cytosol] + Stearoyl-CoA (n-C18:0CoA) [cytosol] + H+ [cytosol]
   Genes: EcDH1_1941 or EcDH1_1838

95. Fatty-acid-CoA thioesterase (octadecanoate), EC 3.1.2.2
   H2O + Stearoyl-CoA (n-C18:0CoA) => Coenzyme A + H+ + octadecanoate (n-C18:0)  (cytosol)
   Genes: EcDH1_3157

96. Fatty-acid-CoA ligase (octadecenoate transport via vectoral Co-A coupling)
   octadecenoate (n-C18:1) [periplasm] + H+ [periplasm] + ATP [cytosol] + Coenzyme A [cytosol] => Diphosphate [cytosol] + AMP [cytosol] + Octadecenoyl-CoA (n-C18:1CoA) [cytosol] + H+ [cytosol]
   Genes: EcDH1_1838 or EcDH1_1941

97. Fatty-acid-CoA thioesterase (octadecenoate)
   Octadecenoyl-CoA (n-C18:1CoA) + H2O => Coenzyme A + H+ + octadecenoate (n-C18:1)  (cytosol)
   Genes: EcDH1_3157

98. Fatty-acid-CoA ligase (hexanoate transport via vectoral Co-A coupling)
   H+ [periplasm] + Coenzyme A [cytosol] + Hexanoate (n-C6:0) [periplasm] + ATP [cytosol] => Diphosphate [cytosol] + AMP [cytosol] + H+ [cytosol] + Hexanoyl-CoA (n-C6:0CoA) [cytosol]
   Genes: EcDH1_1838 or EcDH1_1941

99. Fatty-acid-CoA thioesterase (hexanoate)
   Hexanoyl-CoA (n-C6:0CoA) + H2O => H+ + Hexanoate (n-C6:0) + Coenzyme A  (cytosol)
   Genes: EcDH1_3157

100. Fatty-acid-CoA ligase (octanoate transport via vectoral Co-A coupling)
   Coenzyme A [cytosol] + H+ [periplasm] + ATP [cytosol] + octanoate (n-C8:0) [periplasm] => Octanoyl-CoA (n-C8:0CoA) [cytosol] + Diphosphate [cytosol] + H+ [cytosol] + AMP [cytosol]
   Genes: EcDH1_1838 or EcDH1_1941

101. Fatty-acid-CoA thioesterase (octanoate)
   H2O + Octanoyl-CoA (n-C8:0CoA) => Coenzyme A + H+ + octanoate (n-C8:0)  (cytosol)
   Genes: EcDH1_3157

102. Glucosamine-1-phosphate N-acetyltransferase, EC 2.3.1.157, 2.3.1.4
   D-Glucosamine 1-phosphate + Acetyl-CoA => Coenzyme A + H+ + N-Acetyl-D-glucosamine 1-phosphate  (cytosol)
   Genes: EcDH1_4237

103. UDP-N-acetylglucosamine diphosphorylase, EC 2.7.7.23
   H+ + UTP + N-Acetyl-D-glucosamine 1-phosphate => Diphosphate + UDP-N-acetyl-D-glucosamine  (cytosol)
   Genes: EcDH1_4237

104. UDP-N-acetylglucosamine:undecaprenylphosphate N-acetylglucosamine -1-phosphate transferase
   Undecaprenyl phosphate + UDP-N-acetyl-D-glucosamine => UMP + Undecaprenyl diphospho N-acetyl-glucosamine  (cytosol)
   Genes: EcDH1_4192

105. UDP-N-acetyl-D-mannosaminuronic acid transferase, EC 2.4.1.180
   UDP-N-acetyl-D-mannosaminouronate + Undecaprenyl diphospho N-acetyl-glucosamine => UDP + H+ + Undecaprenyl-diphospho-N-acetylglucosamine-N-acetylmannosaminuronate  (cytosol)
   Genes: EcDH1_4181

106. DTDP-N-4-acetamido-4,6-dideoxy-D-galactose transferase, EC 2.4.1.325
   dTDP-4-acetamido-4,6-dideoxy-D-galactose + Undecaprenyl-diphospho-N-acetylglucosamine-N-acetylmannosaminuronate => H+ + dTDP + Undecaprenyl-diphospho N-acetylglucosamine-N-acetylmannosaminuronate-N-acetamido-4,6-dideoxy-D-galactose  (cytosol)
   Genes: EcDH1_4183

107. UDP-N-acetylglucosamine 2-epimerase, EC 5.1.3.14
   UDP-N-acetyl-D-glucosamine <=> UDP-N-acetyl-D-mannosamine  (cytosol)
   Genes: EcDH1_4190

108. UDP-N-acetyl-D-mannosamine oxidoreductase, EC 1.1.1.336
   2 Nicotinamide adenine dinucleotide + UDP-N-acetyl-D-mannosamine + H2O => UDP-N-acetyl-D-mannosaminouronate + 2 Nicotinamide adenine dinucleotide - reduced + 3 H+  (cytosol)
   Genes: EcDH1_4189

109. UDP-N-acetylglucosamine 1-carboxyvinyltransferase, EC 2.5.1.7
   UDP-N-acetyl-D-glucosamine + Phosphoenolpyruvate => Phosphate + UDP-N-acetyl-3-O-(1-carboxyvinyl)-D-glucosamine  (cytosol)
   Genes: EcDH1_0518

110. UDP-N-acetylenolpyruvoylglucosamine reductase, EC 1.3.1.98
   Nicotinamide adenine dinucleotide phosphate - reduced + H+ + UDP-N-acetyl-3-O-(1-carboxyvinyl)-D-glucosamine => UDP-N-acetylmuramate + Nicotinamide adenine dinucleotide phosphate  (cytosol)
   Genes: EcDH1_4018

111. UDP-N-acetylmuramoyl-L-alanine synthetase, EC 6.3.2.8
   UDP-N-acetylmuramate + ATP + L-Alanine => Phosphate + UDP-N-acetylmuramoyl-L-alanine + H+ + ADP  (cytosol)
   Genes: EcDH1_3509

112. UDP-N-acetylmuramoyl-L-alanyl-D-glutamate synthetase, EC 6.3.2.9
   D-Glutamate + UDP-N-acetylmuramoyl-L-alanine + ATP => Phosphate + H+ + ADP + UDP-N-acetylmuramoyl-L-alanyl-D-glutamate  (cytosol)
   Genes: EcDH1_3512

113. UDP-N-acetylmuramoyl-L-alanyl-D-glutamyl-meso-2,6-diaminopimelate synthetase, EC 6.3.2.13
   meso-2,6-Diaminoheptanedioate + ATP + UDP-N-acetylmuramoyl-L-alanyl-D-glutamate => Phosphate + UDP-N-acetylmuramoyl-L-alanyl-D-gamma-glutamyl-meso-2,6-diaminopimelate + H+ + ADP  (cytosol)
   Genes: EcDH1_3515

114. Glucose-1-phosphate thymidylyltransferase, EC 2.7.7.24
   dTTP + H+ + D-Glucose 1-phosphate => Diphosphate + dTDPglucose  (cytosol)
   Genes: EcDH1_1618 or EcDH1_4187

115. DTDPglucose 4,6-dehydratase, EC 4.2.1.46
   dTDPglucose => H2O + dTDP-4-dehydro-6-deoxy-D-glucose  (cytosol)
   Genes: EcDH1_4188 or EcDH1_1616

116. DTDP-4-amino-4,6-dideoxy-D-glucose transaminase, EC 2.6.1.59
   L-Glutamate + dTDP-4-dehydro-6-deoxy-D-glucose => dTDP-4-amino-4,6-dideoxy-D-galactose + 2-Oxoglutarate  (cytosol)
   Genes: EcDH1_4185

117. DTDP-4-amino-4,6-dideoxy-D-glucose acetyltransferase, EC 2.3.1.210
   Acetyl-CoA + dTDP-4-amino-4,6-dideoxy-D-galactose => Coenzyme A + dTDP-4-acetamido-4,6-dideoxy-D-galactose + H+  (cytosol)
   Genes: EcDH1_4186

118. UTP-glucose-1-phosphate uridylyltransferase (irreversible), EC 2.7.7.64, 2.7.7.9
   H+ + UTP + D-Glucose 1-phosphate => UDPglucose + Diphosphate  (cytosol)
   Genes: EcDH1_2413

119. UDPglucose 6-dehydrogenase, EC 1.1.1.22
   UDPglucose + 2 Nicotinamide adenine dinucleotide + H2O => 3 H+ + UDP-D-glucuronate + 2 Nicotinamide adenine dinucleotide - reduced  (cytosol)
   Genes: EcDH1_1629

120. Glutamine-fructose-6-phosphate transaminase, EC 2.6.1.16
   D-Fructose 6-phosphate + L-Glutamine => D-Glucosamine 6-phosphate + L-Glutamate  (cytosol)
   Genes: EcDH1_4238

121. Phosphoglucosamine mutase, EC 5.4.2.10
   D-Glucosamine 1-phosphate <=> D-Glucosamine 6-phosphate  (cytosol)
   Genes: EcDH1_0531

122. Glutamate racemase, EC 5.1.1.3
   D-Glutamate <=> L-Glutamate  (cytosol)
   Genes: EcDH1_4019

123. Myo-inositol 1-phosphatase, EC 3.1.3.25
   1D-myo-Inositol 1-phosphate + H2O => Phosphate + myo-Inositol  (cytosol)
   Genes: EcDH1_1135

124. DTDP-4-dehydrorhamnose reductase, EC 1.1.1.133
   dTDP-4-dehydro-6-deoxy-L-mannose + Nicotinamide adenine dinucleotide phosphate - reduced + H+ => dTDP-L-rhamnose + Nicotinamide adenine dinucleotide phosphate  (cytosol)
   Genes: EcDH1_1617

125. Undecaprenyl-diphosphatase
   H2O + Undecaprenyl diphosphate => Phosphate + Undecaprenyl phosphate + H+  (cytosol)
   Genes: EcDH1_2801 or EcDH1_2369 or EcDH1_0643

126. Undecaprenyl phosphate 4-amino-4-deoxy L-arabinose synthase
   Undecaprenyl phosphate + uridine 5''-diphospho-{beta}-4-deoxy-4-amino-L-arabinose => undecaprenyl phosphate-4-amino-4-deoxy-L-arabinose + UDP  (cytosol)
   Genes: EcDH1_1404

127. Undecaprenyl-diphosphatase (periplasm)
   Undecaprenyl diphosphate + H2O => Phosphate + H+ + Undecaprenyl phosphate  (periplasm)
   Genes: EcDH1_2369 or EcDH1_0643 or EcDH1_2801

128. UDPgalactopyranose mutase, EC 5.4.99.9
   UDPgalactose => UDP-D-galacto-1,4-furanose  (cytosol)
   Genes: EcDH1_1621

129. GDP-4-dehydro-6-deoxy-D-mannose epimerase, EC 5
   GDP-4-dehydro-6-deoxy-D-mannose => GDP-4-oxo-L-fucose  (cytosol)
   Genes: EcDH1_1605

130. GDP-4-oxo-L-fucose reductase, EC 1.1.1.271
   Nicotinamide adenine dinucleotide phosphate - reduced + GDP-4-oxo-L-fucose + H+ => GDP-L-fucose + Nicotinamide adenine dinucleotide phosphate  (cytosol)
   Genes: EcDH1_1605

131. GDP-mannose mannosyl hydrolase
   H2O + GDP-D-mannose => H+ + D-Mannose + GDP  (cytosol)
   Genes: EcDH1_1606

132. GDP-mannose phyrophosphatase, EC 3.6.1.-, 3.6.1.21
   H2O + GDP-D-mannose => D-Mannose 1-phosphate + 2 H+ + GMP  (cytosol)
   Genes: EcDH1_1203

133. Mannose-1-phosphate guanylyltransferase (GDP), EC 2.7.7.22
   D-Mannose 1-phosphate + H+ + GDP => Phosphate + GDP-D-mannose  (cytosol)
   Genes: EcDH1_1608

134. GDP-D-mannose dehydratase, EC 4.2.1.47
   GDP-D-mannose => GDP-4-dehydro-6-deoxy-D-mannose + H2O  (cytosol)
   Genes: EcDH1_1604

Genes: EcDH1_2689, fabZ, EcDH1_2554, EcDH1_1333, EcDH1_2552, EcDH1_0854, EcDH1_2553, EcDH1_4183, EcDH1_4192, EcDH1_4181, EcDH1_3227, EcDH1_3508, EcDH1_2358, EcDH1_1221, EcDH1_1220, EcDH1_3205, EcDH1_3157, EcDH1_1838, EcDH1_1941, EcDH1_4237, EcDH1_1618, EcDH1_4187, EcDH1_2413, EcDH1_1605, EcDH1_1606, EcDH1_1203, EcDH1_4238, EcDH1_4019, EcDH1_1604, EcDH1_1608, EcDH1_1135, EcDH1_3513, EcDH1_0531, EcDH1_4186, EcDH1_4185, EcDH1_1617, EcDH1_4188, EcDH1_1616, EcDH1_3515, EcDH1_4189, EcDH1_4190, EcDH1_0518, EcDH1_3510, EcDH1_3512, EcDH1_3509, EcDH1_4018, EcDH1_2801, EcDH1_2369, EcDH1_0643, EcDH1_1621, EcDH1_1629, EcDH1_3514, EcDH1_1404